AGORA2 Staphylococcus aureus subsp aureus 132, a genome-scale metabolic model of Staphylococcus aureus subsp aureus 132: subsystems with one or two reactions

Polycyclic aromatic hydrocarbon degradation
1. Salicylate hydroxylase (EC 1.14.13.1)
   1-Hydroxy-2-naphthoate + 2 H+ + NADH + O2 => 1,2-Naphthalenediol + CO2 + H2O + NAD+  (cytosol)
   Genes: SA132E_RS0113050
2. salicylate,NADH:oxygen oxidoreductase (1-hydroxylating, decarboxylating), EC 1.14.13.1
   H+ + NADH + O2 + Salicylic acid, o-Hydroxybenzoic acid => Catechol + CO2 + H2O + NAD+  (cytosol)
   Genes: SA132E_RS0113050

Benzoate degradation
1. 4-oxalocrotonate tautomerase, EC 5.3.2.6
   2-Hydroxymuconate <=> 4-Oxalocrotonate  (cytosol)
   Genes: SA132E_RS0107750

Aminobenzoate degradation
1. 4-Nitrophenyl phosphate phosphohydrolase, EC 3.1.3.1, 3.1.3.2, 3.1.3.41
   4-nitrophenyl phosphate(2-) + H2O => H+ + phosphate + 4-Hydroxynitrobenzene, p-Nitrophenol  (cytosol)
   Genes: SA132E_RS0114845
2. Acylamide aminohydrolase, EC 3.5.1.4
   Benzamide + H2O => benzoate + Ammonium  (cytosol)
   Genes: SA132E_RS0111590

Methane metabolism
1. D-arabino-3-Hexulose 6-phosphate formaldehyde-lyase, EC 4.1.2.43
   formaldehyde + D-ribulose 5-phosphate(2-) <=> D-arabino-6-Phospho-hex-3-ulose  (cytosol)
   Genes: SA132E_RS0103545
2. 6-phospho-3-hexuloisomerase, EC 5.3.1.27
   D-arabino-6-Phospho-hex-3-ulose <=> D-Fructose 6-phosphate  (cytosol)
   Genes: SA132E_RS0103550

Oxidative phosphorylation
1. Cytochrome Cbb3 oxidase (Ubiquinol), EC 1.10.3.10
   4 H+ [cytosol] + 0.5 O2 [cytosol] + Ubiquinol-8 [cytosol] => H2O [cytosol] + 4 H+ [extracellular space] + Ubiquinone-8 [cytosol]
   Genes: 644279.4.1062_10.peg or 644279.4.1063_9.peg or 644279.4.1064_11.peg or 644279.4.1065_12.peg
2. Inorganic Diphosphatase, EC 3.6.1.1
   H2O + Diphosphate => H+ + 2 phosphate  (cytosol)
   Genes: SA132E_RS0111055

tRNA Charging
1. glutamyl-tRNA reductase, EC 1.2.1.70
   L-Glutamyl-tRNA(Glu) + H+ + NADPH => L-Glutamate 1-semialdehyde + NADP+ + tRNA (Glu)  (cytosol)
   Genes: SA132E_RS0109660
2. Glutamyl-tRNA synthetase, EC 6.1.1.17
   ATP + L-glutamate + tRNA (Glu) => AMP + L-Glutamyl-tRNA(Glu) + Diphosphate  (cytosol)
   Genes: SA132E_RS0103320

Miscellaneous
1. Carboxylic Acid Dissociation, EC 4.2.1.1
   CO2 + H2O <=> H+ + Bicarbonate  (cytosol)

Selenoamino acid metabolism
1. Cystathionine Gamma-Lyase, EC 4.4.1.1
   H2O + selenomethionine <=> 2-Oxobutanoate + Methaneselenol + Ammonium  (cytosol)
   Genes: 644279.4.532.peg

Biosynthesis of siderophore group nonribosomal peptides
1. isochorismatase, EC 3.3.2.1
   H2O + Isochorismate => 2,3-Dihydro-2,3-dihydroxybenzoate + Pyruvate  (cytosol)
   Genes: SA132E_RS0100085

Nitrogen metabolism
1. nitric oxide dioxygenase, EC 1.14.12.17
   NADH + 2 Nitric oxide + 2 O2 => H+ + NAD+ + 2 Nitrate  (cytosol)
   Genes: 644279.4.305_87.peg
2. nitric oxide dioxygenase, EC 1.14.12.17
   NADPH + 2 Nitric oxide + 2 O2 => H+ + NADP+ + 2 Nitrate  (cytosol)
   Genes: 644279.4.305_87.peg

Lipoate metabolism
1. RE1944, EC 2.3.1.65
   ATP + Lipoate <=> lipoyl-AMP(1-) + Diphosphate  (cytosol)
   Genes: SA132E_RS0105530 or SA132E_RS0102050

Sulfur metabolism
1. sulfite reductase (NADPH2), EC 1.8.1.2
   5 H+ + 3 NADPH + Sulfite => 3 H2O + Hydrogen sulfide + 3 NADP+  (cytosol)
   Genes: 644279.4.2771_15.peg or 644279.4.2772_15.peg
2. Thioredoxin reductase (EC 1.8.1.9)
   H+ + NADPH + Oxidized thioredoxin <=> NADP+ + Reduced thioredoxin  (cytosol)
   Genes: SA132E_RS0108370 or SA132E_RS0104630 or SA132E_RS0113400

Others
1. Peptide-methionine thioredoxin-disulfide S-oxidoreductase
   H2O + Peptide-L-methionine + Oxidized thioredoxin <=> Peptide-L-methionine (R)-S-oxide + Reduced thioredoxin  (cytosol)
   Genes: SA132E_RS0108060